One subsystem of The Consensus Genome-Scale Metabolic Model of Yeast (SysBioChalmers/yeast-GEM), a genome-scale metabolic model of Saccharomyces cerevisiae S288C: 133 reactions and 37 genes.

1. 3-hexaprenyl-4,5-dihydroxybenzoate transport
   3-hexaprenyl-4,5-dihydroxybenzoic acid [cytoplasm] <=> 3-hexaprenyl-4,5-dihydroxybenzoic acid [mitochondrion]
   Evidence: PMID 11583838
   MetaNetX MNXR94863

2. ADP/ATP transporter
   ADP [cytoplasm] + ATP [mitochondrion] <=> ADP [mitochondrion] + ATP [cytoplasm]
   Genes: PET9 or AAC3 or AAC1
   Evidence: PMID 22672422, 7003152, 14998997
   KEGG R00124; MetaNetX MNXR96123

3. aspartate-glutamate transporter
   L-aspartate [mitochondrion] + L-glutamate [cytoplasm] => L-aspartate [cytoplasm] + L-glutamate [mitochondrion]
   Genes: AGC1
   Evidence: PMID 14622413
   MetaNetX MNXR96083

4. carnithine-acetylcarnithine carrier
   (R)-carnitine [mitochondrion] + O-acetylcarnitine [cytoplasm] => (R)-carnitine [cytoplasm] + O-acetylcarnitine [mitochondrion]
   Genes: CRC1
   MetaNetX MNXR96898

5. coenzyme A transport
   CoA [cytoplasm] => CoA [mitochondrion]
   Genes: LEU5
   Evidence: PMID 11158296
   MetaNetX MNXR96815

6. CTP transport
   CMP [mitochondrion] + CTP [cytoplasm] + H+ [cytoplasm] => CMP [cytoplasm] + CTP [mitochondrion] + H+ [mitochondrion]
   Genes: RIM2
   Evidence: PMID 16844075

7. CTP/CMP antiport
   CMP [mitochondrion] + CTP [cytoplasm] + 2 H+ [cytoplasm] => CMP [cytoplasm] + CTP [mitochondrion] + 2 H+ [mitochondrion]
   Genes: RIM2
   Evidence: PMID 16194150
   MetaNetX MNXR96947

8. D-lactate transport
   (R)-lactate [cytoplasm] + H+ [cytoplasm] => (R)-lactate [mitochondrion] + H+ [mitochondrion]
   Evidence: PMID 14871487
   MetaNetX MNXR97838

9. D-lactate/pyruvate antiport
   (R)-lactate [cytoplasm] + pyruvate [mitochondrion] <=> (R)-lactate [mitochondrion] + pyruvate [cytoplasm]
   Evidence: PMID 14871487
   MetaNetX MNXR97839

10. pyruvate transport
   H+ [cytoplasm] + pyruvate [cytoplasm] => H+ [mitochondrion] + pyruvate [mitochondrion]
   Genes: (MPC1 and MPC3) or (MPC1 and MPC2)
   Evidence: PMID 22628558
   MetaNetX MNXR103385

11. fadH2 transport
   FADH2 [mitochondrion] => FADH2 [cytoplasm]
   Genes: FLX1
   Evidence: PMID 8631763
   MetaNetX MNXR99212

12. GTP/GDP translocase
   GDP [mitochondrion] + GTP [cytoplasm] + H+ [cytoplasm] => GDP [cytoplasm] + GTP [mitochondrion] + H+ [mitochondrion]
   Genes: GGC1
   Evidence: PMID 14998997
   MetaNetX MNXR100461

13. iron (II) transport
   iron(2+) [cytoplasm] => iron(2+) [mitochondrion]
   Genes: MRS3 or MRS4
   Evidence: PMID 9660806
   MetaNetX MNXR99505

14. isopentenyl diphosphate transport
   isopentenyl diphosphate [cytoplasm] <=> isopentenyl diphosphate [mitochondrion]
   Evidence: PMID 11583838
   MetaNetX MNXR100876

15. L-glutamate transport
   L-glutamate [cytoplasm] => L-glutamate [mitochondrion]
   Genes: AGC1
   Evidence: PMID 14622413
   MetaNetX MNXR100301

16. L-lactate transport
   (S)-lactate [cytoplasm] <=> (S)-lactate [mitochondrion]
   Genes: JEN1
   Evidence: PMID 17761666
   MetaNetX MNXR100999

17. NAD transport
   NAD [cytoplasm] => NAD [mitochondrion]
   Genes: YEA6 or YIA6
   Evidence: PMID 16291748, 9169870
   MetaNetX MNXR101900

18. NAD transport
   dAMP [mitochondrion] + NAD [cytoplasm] => dAMP [cytoplasm] + NAD [mitochondrion]
   Genes: YIA6
   Evidence: PMID 16291748

19. NAD transport
   AMP [mitochondrion] + NAD [cytoplasm] => AMP [cytoplasm] + NAD [mitochondrion]
   Genes: YIA6
   Evidence: PMID 16291748

20. NAD transport
   dGMP [mitochondrion] + NAD [cytoplasm] => dGMP [cytoplasm] + NAD [mitochondrion]
   Genes: YIA6
   Evidence: PMID 16291748

21. ornithine transport
   H+ [cytoplasm] + ornithine [mitochondrion] => H+ [mitochondrion] + ornithine [cytoplasm]
   Genes: ORT1
   Evidence: PMID 10428783
   MetaNetX MNXR102225

22. oxaloacetate transport
   H+ [cytoplasm] + oxaloacetate [cytoplasm] => H+ [mitochondrion] + oxaloacetate [mitochondrion]
   Genes: OAC1
   MetaNetX MNXR102102

23. oxaloacetate/sulphate antiport, mitochondrial
   oxaloacetate [cytoplasm] + sulphate [mitochondrion] <=> oxaloacetate [mitochondrion] + sulphate [cytoplasm]
   Genes: OAC1

24. malate/sulphate antiport, mitochondrial
   (S)-malate [cytoplasm] + sulphate [mitochondrion] <=> (S)-malate [mitochondrion] + sulphate [cytoplasm]
   Genes: OAC1

25. citrate transport
   (S)-malate [mitochondrion] + citrate [cytoplasm] <=> (S)-malate [cytoplasm] + citrate [mitochondrion]
   Genes: CTP1
   MetaNetX MNXR96753

26. malate transport
   (S)-malate [cytoplasm] + phosphate [mitochondrion] => (S)-malate [mitochondrion] + phosphate [cytoplasm]
   Genes: DIC1
   MetaNetX MNXR101374

27. oxoglutarate/malate exchange
   (S)-malate [cytoplasm] + 2-oxoglutarate [mitochondrion] => (S)-malate [mitochondrion] + 2-oxoglutarate [cytoplasm]
   Genes: ODC2 or ODC1
   Evidence: PMID 16844075
   MetaNetX MNXR95659

28. 2-oxoadipate and 2-oxoglutarate transport
   2-oxoadipic acid [mitochondrion] + 2-oxoglutarate [cytoplasm] <=> 2-oxoadipic acid [cytoplasm] + 2-oxoglutarate [mitochondrion]
   Genes: ODC2 or ODC1
   Evidence: PMID 16844075, 11013234
   MetaNetX MNXR94819

29. AKG transporter, mitochonrial
   2-oxoglutarate [cytoplasm] + citrate [mitochondrion] <=> 2-oxoglutarate [mitochondrion] + citrate [cytoplasm]
   Genes: YHM2
   Evidence: PMID 20371607
   MetaNetX MNXR95654

30. citrate transport
   citrate [cytoplasm] + phosphoenolpyruvate [mitochondrion] <=> citrate [mitochondrion] + phosphoenolpyruvate [cytoplasm]
   Genes: CTP1
   MetaNetX MNXR96754

31. citrate transport
   citrate [cytoplasm] + isocitrate [mitochondrion] <=> citrate [mitochondrion] + isocitrate [cytoplasm]
   Genes: CTP1
   MetaNetX MNXR96755

32. pentaprenyl diphosphate transport
   pentaprenyl diphosphate [cytoplasm] <=> pentaprenyl diphosphate [mitochondrion]
   Evidence: PMID 11583838
   MetaNetX MNXR102483

33. phosphate transport
   H+ [cytoplasm] + phosphate [cytoplasm] => H+ [mitochondrion] + phosphate [mitochondrion]
   Genes: PIC2 or MIR1
   MetaNetX MNXR102872

34. S-adenosyl-L-methionine transport
   S-adenosyl-L-methionine [cytoplasm] <=> S-adenosyl-L-methionine [mitochondrion]
   Genes: PET8
   Evidence: PMID 14609944
   MetaNetX MNXR95809

35. succinate transport
   phosphate [mitochondrion] + succinate [cytoplasm] => phosphate [cytoplasm] + succinate [mitochondrion]
   Genes: DIC1
   MetaNetX MNXR104626

36. succinate-fumarate transport
   fumarate [mitochondrion] + succinate [cytoplasm] => fumarate [cytoplasm] + succinate [mitochondrion]
   Genes: SFC1
   Evidence: PMID 9395087
   MetaNetX MNXR104633

37. thiamine diphosphate transport
   TDP [cytoplasm] => TDP [mitochondrion]
   Genes: TPC1
   Evidence: PMID 12411483
   MetaNetX MNXR104824

38. UTP transport
   FMN [mitochondrion] + H+ [cytoplasm] + UMP [mitochondrion] + UTP [cytoplasm] => FMN [cytoplasm] + H+ [mitochondrion] + UMP [cytoplasm] + UTP [mitochondrion]
   Genes: RIM2
   Evidence: PMID 16844075

39. UTP/UMP antiport
   2 H+ [cytoplasm] + UMP [mitochondrion] + UTP [cytoplasm] => 2 H+ [mitochondrion] + UMP [cytoplasm] + UTP [mitochondrion]
   Genes: RIM2
   Evidence: PMID 16194150
   MetaNetX MNXR105175

40. 2-dehydro-3-deoxy-D-arabino-heptonate7-phohsphate transport
   7-phospho-2-dehydro-3-deoxy-D-arabino-heptonic acid [cytoplasm] <=> 7-phospho-2-dehydro-3-deoxy-D-arabino-heptonic acid [mitochondrion]
   MetaNetX MNXR94782

41. 2-dehydropantoate transport
   2-dehydropantoate [cytoplasm] <=> 2-dehydropantoate [mitochondrion]
   MetaNetX MNXR94793

42. 2-isopropylmalate transport
   2-isopropylmalate [cytoplasm] <=> 2-isopropylmalate [mitochondrion]
   Genes: OAC1

43. 2-methyl-1-butanol transport
   2-methylbutanol [cytoplasm] <=> 2-methylbutanol [mitochondrion]
   MetaNetX MNXR94810

44. 2-methylbutanal transport
   2-methylbutanal [cytoplasm] <=> 2-methylbutanal [mitochondrion]
   MetaNetX MNXR94809

45. 2-methylpropanal transport
   isobutyraldehyde [cytoplasm] <=> isobutyraldehyde [mitochondrion]
   MetaNetX MNXR94812

46. 2-oxobutanoate transporter
   2-oxobutanoate [cytoplasm] <=> 2-oxobutanoate [mitochondrion]
   Genes: AQR1 or JEN1
   MetaNetX MNXR94814

47. 2-phenylethanol transport
   2-phenylethanol [mitochondrion] <=> 2-phenylethanol [cytoplasm]
   MetaNetX MNXR94828

48. 3-carboxy-4-methyl-2-oxopentanoate transport
   (2S)-2-isopropyl-3-oxosuccinate [cytoplasm] <=> (2S)-2-isopropyl-3-oxosuccinate [mitochondrion]
   MetaNetX MNXR94859

49. 3-methyl-2-oxopentanoate transport
   (S)-3-methyl-2-oxopentanoate [cytoplasm] <=> (S)-3-methyl-2-oxopentanoate [mitochondrion]
   MetaNetX MNXR94926

50. 3-methylbutanal transport
   3-methylbutanal [cytoplasm] <=> 3-methylbutanal [mitochondrion]
   MetaNetX MNXR137944
   Note: MetaNetX ID curated (PR #220)

51. 3-octaprenyl-4-hydroxybenzoate transport
   3-hexaprenyl-4-hydroxybenzoic acid [cytoplasm] <=> 3-hexaprenyl-4-hydroxybenzoic acid [mitochondrion]
   MetaNetX MNXR94966

52. 4-aminobenzoate transport
   4-aminobenzoate [cytoplasm] <=> 4-aminobenzoate [mitochondrion]
   MetaNetX MNXR94995

53. 4-aminobutanal transport
   4-aminobutanal [cytoplasm] <=> 4-aminobutanal [mitochondrion]
   MetaNetX MNXR94992

54. 4-aminobutyrate transport
   gamma-aminobutyrate [cytoplasm] <=> gamma-aminobutyrate [mitochondrion]
   MetaNetX MNXR94993

55. 4-hydroxy-2-oxoglutarate transport
   4-hydroxy-2-oxoglutarate [cytoplasm] <=> 4-hydroxy-2-oxoglutarate [mitochondrion]
   MetaNetX MNXR95001

56. 4-hydroxybenzoate transport
   4-hydroxybenzoate [cytoplasm] <=> 4-hydroxybenzoate [mitochondrion]
   MetaNetX MNXR95013

57. 5-aminolevulinate transport
   5-aminolevulinate [cytoplasm] <=> 5-aminolevulinate [mitochondrion]
   MetaNetX MNXR95062

58. acetaldehyde transport
   acetaldehyde [mitochondrion] <=> acetaldehyde [cytoplasm]
   MetaNetX MNXR95212

59. adenine transport
   adenine [cytoplasm] <=> adenine [mitochondrion]
   MetaNetX MNXR95445

60. adenosine 3',5'-bisphosphate transport
   adenosine 3',5'-bismonophosphate [cytoplasm] <=> adenosine 3',5'-bismonophosphate [mitochondrion]
   Genes: MRX21
   MetaNetX MNXR102382

61. arginine transport
   H+ [cytoplasm] + L-arginine [cytoplasm] => H+ [mitochondrion] + L-arginine [mitochondrion]
   Genes: RTC2
   Evidence: PMID 9874237
   MetaNetX MNXR95953

62. asparagine transport
   L-asparagine [cytoplasm] => L-asparagine [mitochondrion]
   Genes: GNP1
   MetaNetX MNXR96069

63. CO2 transport
   CO2 [cytoplasm] <=> CO2 [mitochondrion]
   MetaNetX MNXR96810

64. D-erythrose 4-phosphate transport
   D-erythrose 4-phosphate [cytoplasm] <=> D-erythrose 4-phosphate [mitochondrion]
   MetaNetX MNXR97843

65. dhnpt transport
   7,8-dihydroneopterin [cytoplasm] <=> 7,8-dihydroneopterin [mitochondrion]

66. dihydrofolate transport
   dihydrofolic acid [cytoplasm] <=> dihydrofolic acid [mitochondrion]
   MetaNetX MNXR97404

67. dihydropteroate transport
   7,8-dihydropteroate [cytoplasm] <=> 7,8-dihydropteroate [mitochondrion]
   MetaNetX MNXR142733
   Note: MetaNetX ID curated (PR #220)

68. dihydroxyacetone phosphate transport
   dihydroxyacetone phosphate [mitochondrion] <=> dihydroxyacetone phosphate [cytoplasm]
   Evidence: PMID 22672422
   MetaNetX MNXR97366

69. ethanol transport, mitochondrial
   ethanol [cytoplasm] <=> ethanol [mitochondrion]
   MetaNetX MNXR97980

70. farnesyl diphosphate transport
   farnesyl diphosphate [cytoplasm] <=> farnesyl diphosphate [mitochondrion]
   MetaNetX MNXR99646

71. formate transport
   formate [mitochondrion] => formate [cytoplasm]
   MetaNetX MNXR99620

72. glycerol-3-phosphate shuttle
   glycerol 3-phosphate [cytoplasm] <=> glycerol 3-phosphate [mitochondrion]
   Evidence: PMID 22672422
   MetaNetX MNXR100308

73. glycine transport
   L-glycine [cytoplasm] <=> L-glycine [mitochondrion]
   Genes: YMC1
   MetaNetX MNXR100371

74. glycoaldehyde transport
   glycolaldehyde [cytoplasm] <=> glycolaldehyde [mitochondrion]
   MetaNetX MNXR100061

75. guanine transport
   guanine [cytoplasm] <=> guanine [mitochondrion]
   MetaNetX MNXR100465

76. guanosine transport
   guanosine [cytoplasm] => guanosine [mitochondrion]
   MetaNetX MNXR100433

77. L-histidine transport, mitochondrial
   L-histidine [cytoplasm] => L-histidine [mitochondrion]
   Genes: RTC2
   MetaNetX MNXR100649

78. hydroxymethylglutaryl-CoA transport
   3-hydroxy-3-methylglutaryl-CoA [cytoplasm] <=> 3-hydroxy-3-methylglutaryl-CoA [mitochondrion]
   MetaNetX MNXR100661

79. indole-3-acetaldehyde transport
   indol-3-ylacetaldehyde [cytoplasm] <=> indol-3-ylacetaldehyde [mitochondrion]
   MetaNetX MNXR100791

80. indole-3-acetate transport
   indole-3-acetate [cytoplasm] <=> indole-3-acetate [mitochondrion]
   MetaNetX MNXR100833

81. isoamyl alcohol transport
   isoamylol [cytoplasm] <=> isoamylol [mitochondrion]
   MetaNetX MNXR100775

82. isobutyl alcohol transport
   isobutanol [cytoplasm] <=> isobutanol [mitochondrion]
   MetaNetX MNXR100780

83. L-alanine transport
   L-alanine [mitochondrion] => L-alanine [cytoplasm]
   MetaNetX MNXR95706

84. L-carnitine transport
   (R)-carnitine [mitochondrion] => (R)-carnitine [cytoplasm]
   Genes: CRC1
   MetaNetX MNXR96906

85. L-erythro-4-hydroxyglutamate transport
   erythro-4-hydroxy-L-glutamic acid [cytoplasm] <=> erythro-4-hydroxy-L-glutamic acid [mitochondrion]
   MetaNetX MNXR97841

86. L-isoleucine transport
   L-isoleucine [mitochondrion] => L-isoleucine [cytoplasm]
   MetaNetX MNXR100824

87. L-proline transport
   L-proline [cytoplasm] <=> L-proline [mitochondrion]
   MetaNetX MNXR103213

88. lysine transport
   L-lysine [cytoplasm] => L-lysine [mitochondrion]
   Genes: RTC2
   MetaNetX MNXR101269

89. methionine transport
   L-methionine [mitochondrion] => L-methionine [cytoplasm]
   Genes: GNP1
   MetaNetX MNXR101493

90. NH3 transport
   ammonium [cytoplasm] <=> ammonium [mitochondrion]
   MetaNetX MNXR101950

91. O-acetylcarnintine transport into mitochondria
   O-acetylcarnitine [cytoplasm] => O-acetylcarnitine [mitochondrion]
   Genes: CRC1
   MetaNetX MNXR95412

92. O2 transport
   oxygen [cytoplasm] <=> oxygen [mitochondrion]
   MetaNetX MNXR102090

93. panthetheine 4'-phosphate transport
   pantetheine 4'-phosphate [cytoplasm] <=> pantetheine 4'-phosphate [mitochondrion]
   MetaNetX MNXR102344

94. phenylacetaldehyde transport
   phenylacetaldehyde [cytoplasm] <=> phenylacetaldehyde [mitochondrion]
   MetaNetX MNXR102312

95. phenylalanine transport
   L-phenylalanine [cytoplasm] => L-phenylalanine [mitochondrion]
   MetaNetX MNXR102637

96. protoporphyrinogen IX transport
   protoporphyrinogen [cytoplasm] <=> protoporphyrinogen [mitochondrion]
   MetaNetX MNXR103127

97. PRPP transport
   PRPP [cytoplasm] <=> PRPP [mitochondrion]
   MetaNetX MNXR103216

98. pyrophosphate transport
   diphosphate [cytoplasm] <=> diphosphate [mitochondrion]
   MetaNetX MNXR103112

99. quinolinate transport
   quinolinate [cytoplasm] <=> quinolinate [mitochondrion]
   MetaNetX MNXR103401

100. riboflavin transport
   riboflavin [cytoplasm] => riboflavin [mitochondrion]
   MetaNetX MNXR104033

101. S-adenosyl-L-homocysteine transport
   S-adenosyl-L-homocysteine [cytoplasm] <=> S-adenosyl-L-homocysteine [mitochondrion]
   MetaNetX MNXR95626

102. serine transport
   L-serine [cytoplasm] <=> L-serine [mitochondrion]
   Genes: GNP1
   MetaNetX MNXR104354

103. threonine transport
   L-threonine [cytoplasm] => L-threonine [mitochondrion]
   Genes: GNP1
   MetaNetX MNXR104852

104. tryptophan transport
   L-tryptophan [cytoplasm] => L-tryptophan [mitochondrion]
   MetaNetX MNXR104949

105. tryptophol transport
   tryptophol [cytoplasm] <=> tryptophol [mitochondrion]
   MetaNetX MNXR100834

106. tyrosine transport
   L-tyrosine [cytoplasm] => L-tyrosine [mitochondrion]
   MetaNetX MNXR105002

107. valine transport
   L-valine [cytoplasm] <=> L-valine [mitochondrion]
   MetaNetX MNXR105190

108. water diffusion
   H2O [cytoplasm] <=> H2O [mitochondrion]
   MetaNetX MNXR98641

109. proton leak
   H+ [cytoplasm] => H+ [mitochondrion]
   Evidence: PMID 22672422
   MetaNetX MNXR100765

110. heme a transport
   heme a [mitochondrion] <=> heme a [cytoplasm]

111. Magnesium transporter MRS2, mitochondrial (RNA-splicing protein MRS2)
   Mg(2+) [cytoplasm] <=> Mg(2+) [mitochondrion]
   Genes: MRS2 or MFM1
   Note: added after new annotation (PR #142)

112. Iron-sulfur clusters transporter ATM1, mitochondrial
   ATP [mitochondrion] + H2O [mitochondrion] + porphyrin [mitochondrion] <=> ADP [mitochondrion] + H+ [mitochondrion] + phosphate [mitochondrion] + porphyrin [cytoplasm]
   Genes: ATM1
   Note: added after new annotation (PR #142)

113. N-acetyl-L-glutamate transport
   N-acetyl-L-glutamate [cytoplasm] <=> N-acetyl-L-glutamate [mitochondrion]
   Note: added after the Biolog update (PR #149); N-acetyl-L-glutamate_N Source

114. nicotinate transport
   H+ [cytoplasm] + nicotinate [cytoplasm] <=> H+ [mitochondrion] + nicotinate [mitochondrion]
   MetaNetX MNXR101858
   Note: added after Gapfilling (PR #185); seed:rxn12806; unknown transporter

115. propionyl-CoA transport
   ATP [cytoplasm] + H2O [cytoplasm] + propionyl-CoA [cytoplasm] => ADP [mitochondrion] + H+ [mitochondrion] + phosphate [mitochondrion] + propionyl-CoA [mitochondrion]
   MetaNetX MNXR106312
   Note: added after Gapfilling (PR #185); unknown transporter

116. oleate transport
   oleate [cytoplasm] <=> oleate [mitochondrion]
   MetaNetX MNXR99110
   Note: added after Gapfilling (PR #185); rhea:33655; unknown transporter

117. L-glutamine transport
   L-glutamine [cytoplasm] <=> L-glutamine [mitochondrion]
   MetaNetX MNXR100259
   Note: added after Gapfilling (PR #185); seed:rxn08625; unknown transporter

118. O-acetyl-L-serine transport
   O-acetyl-L-serine [cytoplasm] <=> O-acetyl-L-serine [mitochondrion]
   MetaNetX MNXR95416
   Note: added after Gapfilling (PR #185); rhea:29659;unknown transporter

119. hydrogen sulfide transport
   hydrogen sulfide [cytoplasm] <=> hydrogen sulfide [mitochondrion]
   MetaNetX MNXR100494
   Note: added after Gapfilling (PR #185); seed:rxn08689; unknown transporter

120. L-cysteinylglycine transport
   H+ [cytoplasm] + L-cysteinylglycine [cytoplasm] <=> H+ [mitochondrion] + L-cysteinylglycine [mitochondrion]
   MetaNetX MNXR97002
   Note: added after Gapfilling (PR #185); seed:rxn05529; unknown transporter

121. thiosulfate transport
   thiosulfate [cytoplasm] <=> thiosulfate [mitochondrion]
   MetaNetX MNXR104966
   Note: added after Gapfilling (PR #185); rhea:32807; unknown transporter

122. sulphite transport
   sulphite [cytoplasm] <=> sulphite [mitochondrion]
   MetaNetX MNXR104460
   Note: added after Gapfilling (PR #185); seed:rxn09260; unknown transporter

123. ethyl hexanoate transport, mitochondrial
   ethyl hexanoate [mitochondrion] <=> ethyl hexanoate [cytoplasm]
   Note: added for FA ester pathways (PR #190)

124. ethyl octanoate transport, mitochondrial
   ethyl octanoate [mitochondrion] <=> ethyl octanoate [cytoplasm]
   Note: added for FA ester pathways (PR #190)

125. ethyl butanoate transport, mitochondrial
   ethyl butanoate [mitochondrion] <=> ethyl butanoate [cytoplasm]
   Note: added for FA ester pathways (PR #190)

126. hexyl acetate transport, mitochondrial
   hexyl acetate [mitochondrion] => hexyl acetate [cytoplasm]
   Note: added for FA ester pathways (PR #190)

127. ethyl decanoate transport, mitochondrial
   ethyl decanoate [mitochondrion] => ethyl decanoate [cytoplasm]
   Note: added for FA ester pathways (PR #190)

128. ethyl acetate transport, mitochondrial
   ethyl acetate [mitochondrion] => ethyl acetate [cytoplasm]
   Note: added for FA ester pathways (PR #190)

129. 1-propyl alcohol transport, mitochondrial
   propanol [mitochondrion] <=> propanol [cytoplasm]
   Note: added for FA ester pathways (PR #190)

130. methionol transport, mitochondrial
   methionol [mitochondrion] <=> methionol [cytoplasm]
   Note: added for FA ester pathways (PR #190)

131. tyrosol transport, mitochondrial
   tyrosol [mitochondrion] <=> tyrosol [cytoplasm]
   Note: added for FA ester pathways (PR #190)

132. ethyl propionate transport, mitochondrial
   ethyl propionate [mitochondrion] <=> ethyl propionate [cytoplasm]
   Note: added for FA ester pathways (PR #190)

133. polyphosphate transport, c-m
   H+ [cytoplasm] + polyphosphate [cytoplasm] <=> H+ [mitochondrion] + polyphosphate [mitochondrion]
   Note: Volatile esters and polyphosphate curation (PR #337)

Subsystem: Transport [c, m]